Cardiolipin Biosynthesis CL(12:0/i-12:0/13:0/14:0) (SMP0192626)

Organism: Homo sapiens
Category: Metabolite Pathway / Metabolic

Summary
Cardiolipin (CL) is an important component of the inner mitochondrial membrane where it constitutes about 20% of the total lipid composition. It is essential for the optimal function of numerous enzymes that are involved in mitochondrial energy metabolism (Wikipedia). Cardiolipin biosynthesis occurs mainly in the mitochondria, but there also exists an alternative synthesis route for CDP-diacylglycerol that takes place in the endoplasmic reticulum. This second route may supplement this pathway. All membrane-localized enzymes are coloured dark green in the image. First, dihydroxyacetone phosphate (or glycerone phosphate) from glycolysis is used by the cytosolic enzyme glycerol-3-phosphate dehydrogenase [NAD(+)] to synthesize sn-glycerol 3-phosphate. Second, the mitochondrial outer membrane enzyme glycerol-3-phosphate acyltransferase esterifies an acyl-group to the sn-1 position of sn-glycerol 3-phosphate to form 1-acyl-sn-glycerol 3-phosphate (lysophosphatidic acid or LPA). Third, the enzyme 1-acyl-sn-glycerol-3-phosphate acyltransferase converts LPA into phosphatidic acid (PA or 1,2-diacyl-sn-glycerol 3-phosphate) by esterifying an acyl-group to the sn-2 position of the glycerol backbone. PA is then transferred to the inner mitochondrial membrane to continue cardiolipin synthesis. Fourth, magnesium-dependent phosphatidate cytidylyltransferase catalyzes the conversion of PA into CDP-diacylglycerol. Fifth, CDP-diacylglycerol--glycerol-3-phosphate 3-phosphatidyltransferase synthesizes phosphatidylglycerophosphate (PGP). Sixth, phosphatidylglycerophosphatase and protein-tyrosine phosphatase dephosphorylates PGP to form phosphatidylglycerol (PG). Last, cardiolipin synthase catalyzes the synthesis of cardiolipin by transferring a phosphatidyl group from a second CDP-diacylglycerol to PG. It requires a divalent metal cation cofactor.

Proteins
Glycerol-3-phosphate dehydrogenase [NAD(+)], cytoplasmic (GPD1, P21695); 1-Acyl-sn-glycerol-3-phosphate acyltransferase epsilon (AGPAT5, Q9NUQ2); Phosphatidate cytidylyltransferase 2 (CDS2, O95674); CDP-diacylglycerol--glycerol-3-phosphate 3-phosphatidyltransferase, mitochondrial (PGS1, Q32NB8); Phosphatidylglycerophosphatase and protein-tyrosine phosphatase 1 (PTPMT1, Q8WUK0); Cardiolipin synthase (CRLS1, Q9UJA2); Glycerol-3-phosphate acyltransferase

Genes in the diagram
GPAM

Metabolites
Coenzyme A; Cytidine monophosphate; Cytidine triphosphate; Dihydroxyacetone phosphate; Glycerol 3-phosphate; Hydrogen Ion; Isododecanoyl-CoA; Lauroyl-CoA; LysoPA(12:0/0:0); NAD; NADH; PG(16:0/16:0); Phosphate; Pyrophosphate; Water

Reactions among these elements
1. Dihydroxyacetone phosphate + NADH => Glycerol 3-phosphate + NAD; catalyst: Glycerol-3-phosphate dehydrogenase [NAD(+)], cytoplasmic (GPD1)
2. Lauroyl-CoA + Glycerol 3-phosphate => Coenzyme A + LysoPA(12:0/0:0); catalyst: Glycerol-3-phosphate acyltransferase (GPAM), glycerol-3-phosphate acyltransferase

References
PMID 16678169, PMID 21173190, PMID 22409430, PMID 18238778, PMID 24549054, PMID 7772607, PMID 14702039, PMID 17974005